Path2Models BMID000000140544: alpha-Linolenic acid metabolism
Organism: Lactobacillus helveticus (strain DPC 4571)
1 reaction and 1 gene.
The model assigns no subsystems; reactions are grouped by the KEGG pathway of their KEGG reaction, so a group may be only a fragment of its pathway. Arrows are two-way because the pipeline did not curate directions.

1. R07902 (MNXR60559_i), EC 3.1.2.20, 3.2.1.-
   H2O + jasmonoyl-CoA <-> H(+) + CoA + (+)-7-iso-jasmonate  (intracellular)
   Genes: MetaCyc_GJEN_1232_MONOMER